1703332.0 (lanl/friendlyNets): One carbon pool by folate
Organism: Butyribacter intestini
9 reactions and 6 genes.
The model file names no subsystems; reactions are grouped by the subsystem or pathway that their identifiers have in BiGG, VMH, KEGG or MetaCyc, so a group may be only a fragment of its pathway.

reaction | equation | compartment | EC | gene rule | PMID
5-methyltetrahydrofolate:NADP+ oxidoreductase | 5-Methyltetrahydrofolate + NADP <-> 5-10-Methylenetetrahydrofolate + NADPH + H+ | cytosol | 1.5.1.20 | WP_055941899.1 | -
5,10-methylenetetrahydrofolate:NADP+ oxidoreductase | NADP + 5-10-Methylenetetrahydrofolate <-> 5-10-Methenyltetrahydrofolate + NADPH | cytosol | 1.5.1.5 | WP_055943364.1 | -
5,10-Methenyltetrahydrofolate 5-hydrolase(decyclizing) | H2O + 5-10-Methenyltetrahydrofolate <-> H+ + 10-Formyltetrahydrofolate | cytosol | 3.5.4.9 | WP_055943364.1 | -
rxn03005 | N-Formyl-GAR + 2 H+ + Tetrahydrofolate <-> GAR + H2O + 5-10-Methenyltetrahydrofolate | cytosol | 2.1.2.2 | WP_055941903.1 | -
S-Aminomethyldihydrolipoylprotein:(6S)-tetrahydrofolate aminomethyltransferase (ammonia-forming) | H2O + 5-10-Methenyltetrahydrofolate <-> H+ + 5-Formyltetrahydrofolate | cytosol | 2.1.2.10 | WP_022015050.1 | -
5-Formyltetrahydrofolate cyclo-ligase (ADP-forming) | 5-Formyltetrahydrofolate + ATP -> ADP + Phosphate + 5-10-Methenyltetrahydrofolate | cytosol | 6.3.3.2 | WP_022014988.1 | -
Dihydrofolate:NADP+ oxidoreductase | Folate + NADPH + H+ -> NADP + Dihydrofolate | cytosol | 1.5.1.3 | - | -
5,6,7,8-Tetrahydrofolate:NADP+ oxidoreductase | NADPH + H+ + Dihydrofolate -> NADP + Tetrahydrofolate | cytosol | 1.5.1.3 | - | -
Formate:tetrahydrofolate ligase (ADP-forming) | ATP + Formate + Tetrahydrofolate -> ADP + Phosphate + 10-Formyltetrahydrofolate | cytosol | 6.3.4.3 | WP_022015543.1 | -

Genes: WP_055941899.1, WP_055943364.1, WP_022014988.1, WP_022015543.1, WP_055941903.1, WP_022015050.1